# Cardiolipin Biosynthesis CL(18:1(9Z)/14:0/20:2(11Z,14Z)/18:0) (SMP0651825)

Organism: Rattus norvegicus
Category: Metabolite Pathway / Metabolic
Propagated by homology from SMP0213944

## Description
Cardiolipin (CL) is an important component of the inner mitochondrial membrane where it constitutes about 20% of the total lipid composition. It is essential for the optimal function of numerous enzymes that are involved in mitochondrial energy metabolism (Wikipedia). Cardiolipin biosynthesis occurs mainly in the mitochondria, but there also exists an alternative synthesis route for CDP-diacylglycerol that takes place in the endoplasmic reticulum. This second route may supplement this pathway. All membrane-localized enzymes are coloured dark green in the image. First, dihydroxyacetone phosphate (or glycerone phosphate) from glycolysis is used by the cytosolic enzyme glycerol-3-phosphate dehydrogenase [NAD(+)] to synthesize sn-glycerol 3-phosphate. Second, the mitochondrial outer membrane enzyme glycerol-3-phosphate acyltransferase esterifies an acyl-group to the sn-1 position of sn-glycerol 3-phosphate to form 1-acyl-sn-glycerol 3-phosphate (lysophosphatidic acid or LPA). Third, the enzyme 1-acyl-sn-glycerol-3-phosphate acyltransferase converts LPA into phosphatidic acid (PA or 1,2-diacyl-sn-glycerol 3-phosphate) by esterifying an acyl-group to the sn-2 position of the glycerol backbone. PA is then transferred to the inner mitochondrial membrane to continue cardiolipin synthesis. Fourth, magnesium-dependent phosphatidate cytidylyltransferase catalyzes the conversion of PA into CDP-diacylglycerol. Fifth, CDP-diacylglycerol--glycerol-3-phosphate 3-phosphatidyltransferase synthesizes phosphatidylglycerophosphate (PGP). Sixth, phosphatidylglycerophosphatase and protein-tyrosine phosphatase dephosphorylates PGP to form phosphatidylglycerol (PG). Last, cardiolipin synthase catalyzes the synthesis of cardiolipin by transferring a phosphatidyl group from a second CDP-diacylglycerol to PG. It requires a divalent metal cation cofactor.

## References
PMID 15057822, PMID 22673903, PMID 15489334, PMID 15632090